Pathway: Valine, leucine and isoleucine biosynthesis - Streptococcus pneumoniae TCH8431/19A (serotype 19A)
KEGG pathway snc00290
Organism: Streptococcus pneumoniae TCH8431/19A (serotype 19A) (Prokaryotes > Bacteria > Bacilli > Streptococcus)
Derived from the reference map by orthology, which does not show that the pathway is active here.
Only part of this genome's gene assignments is listed here.
Class: Metabolism > Amino acid metabolism

## Valine/isoleucine biosynthesis, pyruvate => valine / 2-oxobutanoate => isoleucine (module M00019, complete in this genome)
1. Pyruvate => (S)-2-Acetolactate. (S)-2-Acetolactate + CO2 <=> 2 Pyruvate (R00226, EC 2.2.1.6). Catalysed by acetolactate synthase I/II/III large subunit: ilvB (HMPREF0837_10737); acetolactate synthase I/III small subunit: ilvN (HMPREF0837_10738).
2. (S)-2-Acetolactate <=> 3-Hydroxy-3-methyl-2-oxobutanoic acid (R05071, EC 1.1.1.86). Catalysed by ketol-acid reductoisomerase: ilvC (HMPREF0837_10739).
3. 3-Hydroxy-3-methyl-2-oxobutanoic acid <=> (R)-2,3-Dihydroxy-3-methylbutanoate. (R)-2,3-Dihydroxy-3-methylbutanoate + NADP+ <=> 3-Hydroxy-3-methyl-2-oxobutanoic acid + NADPH + H+ (R04440, EC 1.1.1.86). Catalysed by ketol-acid reductoisomerase: ilvC.
* Alternative to steps 2-3: (S)-2-Acetolactate => (R)-2,3-Dihydroxy-3-methylbutanoate. (R)-2,3-Dihydroxy-3-methylbutanoate + NADP+ <=> (S)-2-Acetolactate + NADPH + H+ (R04439, EC 1.1.1.86). Catalysed by ketol-acid reductoisomerase: ilvC.
4. (R)-2,3-Dihydroxy-3-methylbutanoate => 3-Methyl-2-oxobutanoic acid. (R)-2,3-Dihydroxy-3-methylbutanoate <=> 3-Methyl-2-oxobutanoic acid + H2O (R04441, EC 4.2.1.9). Catalysed by dihydroxy-acid dehydratase: ilvD (HMPREF0837_10128).
5. 3-Methyl-2-oxobutanoic acid => L-Valine. L-Valine + 2-Oxoglutarate <=> 3-Methyl-2-oxobutanoic acid + L-Glutamate (R01214, EC 2.6.1.42). Catalysed by branched-chain amino acid aminotransferase: ilvE (HMPREF0837_11635).
6. New starting compound: 2-Oxobutanoate => (S)-2-Aceto-2-hydroxybutanoate. Pyruvate + 2-Oxobutanoate <=> (S)-2-Aceto-2-hydroxybutanoate + CO2 (R08648, EC 2.2.1.6). Catalysed by acetolactate synthase I/II/III large subunit: ilvB; acetolactate synthase I/III small subunit: ilvN.
7. (S)-2-Aceto-2-hydroxybutanoate <=> (R)-3-Hydroxy-3-methyl-2-oxopentanoate (R05069, EC 1.1.1.86). Catalysed by ketol-acid reductoisomerase: ilvC.
8. (R)-3-Hydroxy-3-methyl-2-oxopentanoate <=> (R)-2,3-Dihydroxy-3-methylpentanoate. (R)-2,3-Dihydroxy-3-methylpentanoate + NADP+ <=> (R)-3-Hydroxy-3-methyl-2-oxopentanoate + NADPH + H+ (R05068, EC 1.1.1.86). Catalysed by ketol-acid reductoisomerase: ilvC.
9. (R)-2,3-Dihydroxy-3-methylpentanoate => (S)-3-Methyl-2-oxopentanoic acid. (R)-2,3-Dihydroxy-3-methylpentanoate <=> (S)-3-Methyl-2-oxopentanoic acid + H2O (R05070, EC 4.2.1.9). Catalysed by dihydroxy-acid dehydratase: ilvD.
10. (S)-3-Methyl-2-oxopentanoic acid => L-Isoleucine. L-Isoleucine + 2-Oxoglutarate <=> (S)-3-Methyl-2-oxopentanoic acid + L-Glutamate (R02199, EC 2.6.1.42). Catalysed by branched-chain amino acid aminotransferase: ilvE.

## Further reactions
* L-Threonine => 2-Oxobutanoate. L-Threonine <=> 2-Oxobutanoate + Ammonia (R00996, EC 4.3.1.19). Catalysed by threonine dehydratase: ilvA (HMPREF0837_10742).
* (R)-2-Methylmalate => 2-Methylmaleate. (R)-2-Methylmalate <=> 2-Methylmaleate + H2O (R03896, EC 4.2.1.35). Catalysed by 3-isopropylmalate/(R)-2-methylmalate dehydratase small subunit: HMPREF0837_11246.
* 2-Methylmaleate => D-erythro-3-Methylmalate. 2-Methylmaleate + H2O <=> D-erythro-3-Methylmalate (R03898, EC 4.2.1.35). Catalysed by 3-isopropylmalate/(R)-2-methylmalate dehydratase small subunit: HMPREF0837_11246.
* D-erythro-3-Methylmalate => 2-Oxobutanoate. 2-Oxobutanoate + CO2 + NADH + H+ <=> D-erythro-3-Methylmalate + NAD+ (R00994, EC 1.1.1.85). Catalysed by 3-isopropylmalate dehydrogenase: leuB (HMPREF0837_11244).
* alpha-Isopropylmalate <=> 2-Isopropylmaleate. alpha-Isopropylmalate <=> 2-Isopropylmaleate + H2O (R03968, EC 4.2.1.33). Catalysed by 3-isopropylmalate/(R)-2-methylmalate dehydratase small subunit: HMPREF0837_11246.
* (2R,3S)-3-Isopropylmalate <=> 2-Isopropylmaleate. (2R,3S)-3-Isopropylmalate <=> 2-Isopropylmaleate + H2O (R04001, EC 4.2.1.33). Catalysed by 3-isopropylmalate/(R)-2-methylmalate dehydratase small subunit: HMPREF0837_11246.
* (2R,3S)-3-Isopropylmalate <=> (2S)-2-Isopropyl-3-oxosuccinate. (2R,3S)-3-Isopropylmalate + NAD+ <=> (2S)-2-Isopropyl-3-oxosuccinate + NADH + H+ (R04426, EC 1.1.1.85). Catalysed by 3-isopropylmalate dehydrogenase: leuB.
* 3-Methyl-2-oxobutanoic acid <=> L-Valine. L-Valine + Pyruvate <=> 3-Methyl-2-oxobutanoic acid + L-Alanine (R01215, EC 2.6.1.66). Catalysed by alanine-synthesizing transaminase: HMPREF0837_12263.
* L-Leucine <=> 4-Methyl-2-oxopentanoate. L-Leucine + 2-Oxoglutarate <=> 4-Methyl-2-oxopentanoate + L-Glutamate (R01090, EC 2.6.1.42). Catalysed by branched-chain amino acid aminotransferase: ilvE.

## Modules complete in this genome
* Valine/isoleucine biosynthesis, pyruvate => valine / 2-oxobutanoate => isoleucine (M00019)
* Isoleucine biosynthesis, threonine => 2-oxobutanoate => isoleucine (M00570)
